Exchange and demand reactions in an organism or community that the file does not name
Subsystem of iAF692_h2_co2 (desmondlun/MOST), a genome-scale metabolic model of an organism or community that the file does not name. It holds 70 reactions.

Boundary reactions, extracellular, leaves the system: L-Isoleucine; unknown degradation product of cbl1 for adocbl-HBI synthesis; L-Alanine; Phenylacetic acid; monomethylamine; Thiamin; methane; Methanethiol; magnesium; Fe2+; Ethanolamine; 4-Hydroxyphenylacetate; Dimethyl sulfide; Carbon monoxide; Riboflavin; Glycine betaine; Acetate; Cobinamide; Mn2+; trimethylamine; Fe3+; potassium; Cob I alamin; Cadmium; Folate; Glycine; L-Valine; Indole-3-acetate; Calcium; Glycerol; Pyruvate; Biotin; Zinc; R -Acetoin; L-Leucine; D-Gluconate; Citrate; unknown riboflavin degradation product; Chloride; R -Pantothenate; dimethylamine; Molybdate; L-Glutamate; Cob I alamin-HBI; Cu2+; L-Proline; S -2-Acetolactate; L-Lysine; Thiosulfate; Urea; D-Glyceraldehyde; Sulfate; Sulfur; Glycolaldehyde; Methanol.

Boundary reactions, extracellular, both ways: nitrogen; Nicotinate; H2; Phosphate; nickel; Ammonium; Sodium; 4-Aminobenzoate; H2O; Co2+; Sulfite; H+; CO2; L-Cysteine.

Boundary reactions, extracellular, enters the system: Hydrogen sulfide.